One subsystem of AGORA2 Bifidobacterium breve 2L, a genome-scale metabolic model of Bifidobacterium breve 2L, version 2.01: 4 reactions and 2 genes.

1. Alanyl Aminopeptidase (Cys-Gly), EC 3.4.11.1, 3.4.11.2, 3.4.11.23, 3.4.13.-, 3.4.13.18
   L-cysteinylglycine + H2O => L-cysteine + Glycine  (cytosol)
   Genes: B2L_RS06810 or B2L_RS03690

2. Gamma-Glutamylcysteine Synthetase, EC 6.3.2.2
   ATP + L-cysteine + L-glutamate => ADP + gamma-L-Glutamyl-L-cysteine + H+ + phosphate  (cytosol)

3. Glutathione Synthetase, EC 6.3.2.3
   ATP + gamma-L-Glutamyl-L-cysteine + Glycine => ADP + Reduced glutathione + H+ + phosphate  (cytosol)

4. Gamma-glutamyltransferase, EC 2.3.2.2
   L-cysteinylglycine + L-glutamate => Reduced glutathione + H2O  (cytosol)

Genes: B2L_RS06810, B2L_RS03690

Subsystem: Glutathione metabolism